Fructose and mannose metabolism in Escherichia coli C 34666
Subsystem of AGORA2 Escherichia coli C 34666, a genome-scale metabolic model of Escherichia coli C 34666, version 2.01. It holds 29 reactions and 55 genes.

1. alpha-D-mannosyl-3-phosphoglycerate phosphohydrolase (AMPGPH)
   2-(alpha-D-Mannosyl)-3-phosphoglycerate + H2O <-> H+ + 2(alpha-D-Mannosyl)-D-glycerate + phosphate  (cytosol)
   Genes: WP_000213425.1

2. D-Fructose 2-phosphate phosphatase (DF2PP)
   beta-D-Fructose 2-phosphate + H2O <-> D-Fructose + H+ + phosphate  (cytosol)
   Genes: WP_001299673.1

3. Hexokinase (D-Fructose:ATP) (HEX7), EC 2.7.1.1, 2.7.1.4
   ATP + D-Fructose -> ADP + D-Fructose 6-phosphate + H+  (cytosol)

4. ADP:D-fructose-6-phosphate 1-phosphotransferase (ADP1P)
   ADP + D-Fructose 6-phosphate <-> AMP + D-Fructose 1,6-bisphosphate + H+  (cytosol)
   Genes: WP_001300603.1 or WP_000621656.1 or ECC34666_RS03510

5. mannitol-1-phosphate 5-dehydrogenase (M1PD), EC 1.1.1.17
   D-Mannitol 1-phosphate + NAD+ <-> D-Fructose 6-phosphate + H+ + NADH  (cytosol)
   Genes: (ECC34666_RS04305 or WP_071524900.1 or WP_000645430.1 or WP_071586468.1) or (ECC34666_RS04305 or WP_071524900.1 or WP_000645430.1 or WP_071586468.1)

6. Mannose-6-Phosphate Isomerase (MAN6PI), EC 5.3.1.8
   D-Mannose 6-phosphate <-> D-Fructose 6-phosphate  (cytosol)
   Genes: ECC34666_RS14235 or WP_001170675.1 or ECC34666_RS12115

7. sorbitol-6-phosphate dehydrogenase (SBTPD), EC 1.1.1.140
   NAD+ + D-Sorbitol 6-phosphate <-> D-Fructose 6-phosphate + H+ + NADH  (cytosol)
   Genes: (ECC34666_RS02205 or ECC34666_RS08950 or WP_001195424.1) or (WP_001195424.1 or ECC34666_RS08950 or ECC34666_RS02205)

8. Ketohexokinase (KHK), EC 2.7.1.3
   ATP + D-Fructose -> ADP + D-Fructose 1-phosphate + H+  (cytosol)
   Genes: ECC34666_RS02450

9. D-Fructose 1-Phosphate D-Glyceraldehyde-3-Phosphate-Lyase (FBA2), EC 4.1.2.13
   D-Fructose 1-phosphate <-> Dihydroxyacetone phosphate + D-Glyceraldehyde  (cytosol)
   Genes: ECC34666_RS07815 or WP_000440775.1

10. L-fuculose 1-phosphate aldolase (FCLPA), EC 4.1.2.17
   L-Fuculose 1-phosphate <-> Dihydroxyacetone phosphate + (S)-lactaldehyde  (cytosol)
   Genes: ECC34666_RS08480 or ECC34666_RS06795

11. Rhamnulose-1-phosphate aldolase (RMPA), EC 4.1.2.19
   L-Rhamnulose 1-phosphate <-> Dihydroxyacetone phosphate + (S)-lactaldehyde  (cytosol)
   Genes: WP_001465746.1 or ECC34666_RS02820

12. Triokinase (TRIOK), EC 2.7.1.28
   ATP + D-Glyceraldehyde -> ADP + Glyceraldehyde 3-phosphate + H+  (cytosol)
   Genes: WP_001299453.1 or ECC34666_RS20585 or WP_001299416.1

13. xylose isomerase (XYLI2), EC 5.3.1.5
   D-glucose <-> D-Fructose  (cytosol)
   Genes: (ECC34666_RS04490 or WP_001149581.1) or (ECC34666_RS02165 or WP_001375828.1)

14. ATP:erythritol 4-phosphotransferase (ETLPT)
   ATP + Erythritol <-> ADP + D-Erythritol 4-phosphate  (cytosol)
   Genes: WP_000136782.1 or ECC34666_RS02695

15. Fructose-2, 6-Bisphosphate 2-Phosphatase (FBP26), EC 3.1.3.46
   beta-D-fructofuranose 2,6-bisphosphate(4-) + H2O -> D-Fructose 6-phosphate + phosphate  (cytosol)
   Genes: ECC34666_RS20720

16. L-fucose isomerase (FCI), EC 5.3.1.25
   L-fucose <-> L-fuculose  (cytosol)
   Genes: ECC34666_RS08470 or WP_000724150.1

17. L-fuculokinase (FCLK), EC 2.7.1.51
   ATP + L-fuculose -> ADP + L-Fuculose 1-phosphate + H+  (cytosol)
   Genes: (WP_000808373.1 or ECC34666_RS08465) or WP_001171692.1

18. Fucokinase (FK), EC 2.7.1.52
   ATP + L-fucose -> ADP + L-Fucose 1-phosphate + H+  (cytosol)
   Genes: ECC34666_RS11555 or WP_000091263.1

19. Hexokinase (D-Mannose:ATP) (HEX4), EC 2.7.1.1, 2.7.1.7
   ATP + D-Mannose -> ADP + H+ + D-Mannose 6-phosphate  (cytosol)

20. Phosphomannomutase (PMANM), EC 5.4.2.8
   D-Mannose 1-phosphate <-> D-Mannose 6-phosphate  (cytosol)
   Genes: ECC34666_RS12120

21. Mannose-1-Phosphate Guanylyltransferase (GDP) (MAN1PT2), EC 2.7.7.22
   GDP + H+ + D-Mannose 1-phosphate -> GDP-alpha-D-mannose(2-) + phosphate  (cytosol)
   Genes: ECC34666_RS12115 or ECC34666_RS12115

22. GDP-D-Mannose Dehydratase (GMAND), EC 4.2.1.47
   GDP-alpha-D-mannose(2-) -> GDP-4-dehydro-6-deoxy-alpha-D-mannose(2-) + H2O  (cytosol)
   Genes: ECC34666_RS12095 or WP_003956438.1

23. GDP-L-Fucose Synthase (GFUCS), EC 1.1.1.271
   GDP-4-dehydro-6-deoxy-alpha-D-mannose(2-) + H+ + NADPH -> GDP-L-fucose(2-) + NADP+  (cytosol)
   Genes: ECC34666_RS12100

24. Alpha-galactosidase (EC 3.2.1.22) (MANA4)
   H2O + mannotriose (beta-1,4) <-> D-Galactose + Melibiose  (cytosol)
   Genes: ECC34666_RS01695

25. mannitol 1 phosphatase (MNLP)
   H2O + D-Mannitol 1-phosphate -> D-Mannitol + phosphate  (cytosol)
   Genes: ECC34666_RS17475

26. L-rhamnose isomerase (RMI), EC 5.3.1.14
   L-Rhamnose <-> L-Rhamnulose  (cytosol)
   Genes: (WP_001584081.1 or ECC34666_RS02815) or (WP_001584081.1 or ECC34666_RS02815)

27. rhamnulokinase (RMK), EC 2.7.1.5
   ATP + L-Rhamnulose -> ADP + H+ + L-Rhamnulose 1-phosphate  (cytosol)
   Genes: ECC34666_RS02810 or WP_000144072.1

28. salicylaldehyde:NAD+ oxidoreductase (SCALDOR)
   H2O + NAD+ + Salicylaldehyde <-> 2 H+ + NADH + Salicylic acid, o-Hydroxybenzoic acid  (cytosol)
   Genes: WP_001374335.1 or ECC34666_RS05260 or WP_001375360.1

29. L-sorbose 1-phosphate reductase (SRBL1PR), EC 1.1.1.-
   NADPH + L-Sorbose 1-phosphate <-> NADP+ + D-Sorbitol 6-phosphate  (cytosol)
   Genes: ECC34666_RS02230 or WP_000858545.1 or WP_000853221.1

Genes: WP_001300603.1, WP_000621656.1, ECC34666_RS03510, WP_000213425.1, WP_001299673.1, WP_000136782.1, ECC34666_RS02695, ECC34666_RS07815, WP_000440775.1, ECC34666_RS20720, ECC34666_RS08470, WP_000724150.1, WP_000808373.1, ECC34666_RS08465, WP_001171692.1, ECC34666_RS08480, ECC34666_RS06795, ECC34666_RS11555, WP_000091263.1, ECC34666_RS12100, ECC34666_RS12095, WP_003956438.1, ECC34666_RS02450, ECC34666_RS04305, WP_071524900.1, WP_000645430.1, WP_071586468.1, ECC34666_RS12115, ECC34666_RS14235, WP_001170675.1, ECC34666_RS01695, ECC34666_RS17475, ECC34666_RS12120, WP_001584081.1, ECC34666_RS02815, ECC34666_RS02810, WP_000144072.1, WP_001465746.1, ECC34666_RS02820, ECC34666_RS02205, ECC34666_RS08950, WP_001195424.1, WP_001374335.1, ECC34666_RS05260, WP_001375360.1, ECC34666_RS02230, WP_000858545.1, WP_000853221.1, WP_001299453.1, ECC34666_RS20585, WP_001299416.1, ECC34666_RS04490, WP_001149581.1, ECC34666_RS02165, WP_001375828.1